Path2Models BMID000000142721: Terpenoid backbone biosynthesis
Organism: Burkholderia pseudomallei 1026b
16 reactions and 17 genes.
The model assigns no subsystems; reactions are grouped by the KEGG pathway of their KEGG reaction, so a group may be only a fragment of its pathway. Arrows are two-way because the pipeline did not curate directions.

- CoA + acetoacetyl-CoA(4-) <-> 2 acetyl-CoA(4-) in the intracellular. Acetyl-CoA:acetyl-CoA C-acetyltransferase (EC 2.3.1.16, 2.3.1.9), encoded by BP1026B_I0064 or BP1026B_I1361 or BP1026B_I1470 or BP1026B_I1476 or BP1026B_I3135. KEGG R00238.
- H(+) + pyruvate + D-glyceraldehyde 3-phosphate <-> CO(2) + 1-deoxy-D-xylulose 5-phosphate(2-) in the intracellular. 1-Deoxy-D-xylulose-5-phosphate pyruvate-lyase (carboxylating) (EC 2.2.1.7), encoded by BP1026B_II1889. KEGG R05636.
- H(+) + NADPH + 1-deoxy-D-xylulose 5-phosphate(2-) <-> 2-C-methyl-D-erythritol 4-phosphate(2-) + NADP(+) in the intracellular. 1-Deoxy-D-xylulose-5-phosphate isomeroreductase (EC 1.1.1.267), encoded by BP1026B_I1242. KEGG R05688.
- H(+) + diphosphate(3-) + 4-CDP-2-C-methyl-D-erythritol(2-) <-> H(+) + 2-C-methyl-D-erythritol 4-phosphate(2-) + CTP(3-) in the intracellular. CTP: 2-C-Methyl-D-erythritol 4-phosphate cytidylyltransferase (EC 2.7.7.60), encoded by BP1026B_I1302. KEGG R05633.
- Dimethylallyl diphosphate + H2O + NADP(+) <-> H(+) + NADPH + 1-hydroxy-2-methyl-2-(E)-butenyl 4-diphosphate in the intracellular. dimethyallyl diphosphate:NADP+ oxidoreductase (EC 1.17.1.2), encoded by BP1026B_I2621 or BP1026B_II2333. KEGG R07219.
- H(+) + 2-C-methyl-D-erythritol 2,4-cyclic diphosphate(2-) + 2 reduced ferredoxin <-> 2 oxidized ferredoxin + H2O + 1-hydroxy-2-methyl-2-(E)-butenyl 4-diphosphate in the intracellular. (E)-4-hydroxy-3-methylbut-2-en-1-yl-diphosphate:oxidized ferredoxin oxidoreductase (hydrating) (EC 1.17.7.1), encoded by BP1026B_I1448. KEGG R08689.
- Dimethylallyl diphosphate + H2O + NAD(+) <-> H(+) + NADH(2-) + 1-hydroxy-2-methyl-2-(E)-butenyl 4-diphosphate in the intracellular. R08210 (EC 1.17.1.2), encoded by BP1026B_I2621 or BP1026B_II2333. KEGG R08210.
- H2O + NADP(+) + Isopentenyl diphosphate <-> H(+) + NADPH + 1-hydroxy-2-methyl-2-(E)-butenyl 4-diphosphate in the intracellular. isopentenyl-diphosphate:NAD(P)+ oxidoreductase (EC 1.17.1.2), encoded by BP1026B_I2621 or BP1026B_II2333. KEGG R05884.
- H2O + NAD(+) + Isopentenyl diphosphate <-> H(+) + NADH(2-) + 1-hydroxy-2-methyl-2-(E)-butenyl 4-diphosphate in the intracellular. isopentenyl-diphosphate:NAD+ oxidoreductase (EC 1.17.1.2), encoded by BP1026B_I2621 or BP1026B_II2333. KEGG R08209.
- H(+) + 4-CDP-2-C-methyl-D-erythritol 2-phosphate + ADP <-> 4-CDP-2-C-methyl-D-erythritol(2-) + ATP in the intracellular. ATP:4-(Cytidine 5'-diphospho)-2-C-methyl-D-erythritol 2-phosphotransferase (EC 2.7.1.148), encoded by BP1026B_I2973. KEGG R05634.
- 4-CDP-2-C-methyl-D-erythritol 2-phosphate <-> 2-C-methyl-D-erythritol 2,4-cyclic diphosphate(2-) + CMP in the intracellular. 2-Phospho-4-(cytidine 5'-diphospho)-2-C-methyl-D-erythritol CMP-lyase (cyclizing) (EC 4.6.1.12), encoded by BP1026B_I1303. KEGG R05637.
- Dimethylallyl diphosphate + Isopentenyl diphosphate <-> Geranyl diphosphate + diphosphate(3-) in the intracellular. GPPSYN-RXN (EC 2.5.1.1, 2.5.1.10, 2.5.1.29), encoded by BP1026B_II1890. KEGG R01658.
- Geranyl diphosphate + Isopentenyl diphosphate <-> diphosphate(3-) + Farnesyl diphosphate in the intracellular. Geranyl-diphosphate:isopentenyl-diphosphate geranyltrans-transferase (EC 2.5.1.1, 2.5.1.10, 2.5.1.29), encoded by BP1026B_II1890. KEGG R02003.
- Farnesyl diphosphate + 8 Isopentenyl diphosphate <-> 8 diphosphate(3-) + Undecaprenyl diphosphate in the intracellular. (2E,6E)-farnesyl-diphosphate:isopentenyl-diphosphate cistransferase (adding 8 isopentenyl units) (EC 2.5.1.31), encoded by BP1026B_I1240. KEGG R06447.
- Farnesyl diphosphate + 5 Isopentenyl diphosphate <-> 5 diphosphate(3-) + all-trans-Octaprenyl diphosphate in the intracellular. (2E,6E)-farnesyl-diphosphate:isopentenyl-diphosphate farnesyltranstransferase (adding 5 isopentenyl units) (EC 2.5.1.90), encoded by BP1026B_I0303. KEGG R09248.
- H2O + S-Farnesyl protein <-> a peptide + Protein C-terminal S-farnesyl-L-cysteine in the intracellular. CAAX protease (EC 3.4.22.-, 3.4.24.84), encoded by BP1026B_I0829. KEGG R09845.

Genes: BP1026B_I0064, BP1026B_I1361, BP1026B_I1470, BP1026B_I1476, BP1026B_I3135, BP1026B_II1889, BP1026B_I1242, BP1026B_I1302, BP1026B_I2973, BP1026B_I1303, BP1026B_I1448, BP1026B_I2621, BP1026B_II2333, BP1026B_II1890, BP1026B_I1240, BP1026B_I0303, BP1026B_I0829